Phospholipid Biosynthesis CL(19:0cycw7/16:1(9Z)/19:0cycw7/17:0cycw7) (SMP0121722, PW123030)

Organism: Pseudomonas aeruginosa
Category: Metabolic
Propagated by homology from PW001395

Description:
Phospholipids are membrane components in P. aeruginosa. All phospholipids contain sn-glycerol-3-phosphate esterified with fatty acids at the sn-1 and sn-2 positions. The reaction starts from a glycerone phosphate (dihydroxyacetone phosphate) produced in glycolysis. The glycerone phosphate is transformed into an sn-glycerol 3-phosphate (glycerol 3 phosphate) by NADPH-driven glycerol-3-phosphate dehydrogenase. sn-Glycerol 3-phosphate is transformed to a 1-acyl-sn-glycerol 3-phosphate (lysophosphatidic acid). This can be achieved by an sn-glycerol-3-phosphate acyltransferase that interacts either with a long-chain acyl-CoA or with an acyl-[acp]. The 1-acyl-sn-glycerol 3-phosphate is transformed into a 1,2-diacyl-sn-glycerol 3-phosphate (phosphatidic acid) through a 1-acylglycerol-3-phosphate O-acyltransferase. This compound is then converted into a CPD-diacylglycerol through a CTP phosphatidate cytididyltransferase. CPD-diacylglycerol can be transformed either into an L-1-phosphatidylserine or an L-1-phosphatidylglycerol-phosphate through a phosphatidylserine synthase or a phosphatidylglycerophosphate synthase, respectively. The L-1-phosphatidylserine transforms into L-1-phosphatidylethanolamine through a phosphatidylserine decarboxylase. On the other hand, L-1-phosphatidylglycerol-phosphate gets transformed into an L-1-phosphatidyl-glycerol through a phosphatidylglycerophosphatase. These 2 products combine to produce a cardiolipin and an ethanolamine. The L-1 phosphatidyl-glycerol can also interact with cardiolipin synthase resulting in a glycerol and a cardiolipin.

Reactions:
1. Dihydroxyacetone phosphate + Hydrogen Ion + NADPH => NADP + Glycerol 3-phosphate; catalysed by glycerol-3-phosphate dehydrogenase (aerobic); EC 1.1.1.94
2. CDP-DG(19:0cycw7/17:0cycw7) + Glycerol 3-phosphate => Cytidine monophosphate + Hydrogen Ion + PGP(19:0cycw7/17:0cycw7); EC 2.7.8.5
3. Water + PGP(19:0cycw7/17:0cycw7) => PG(19:0cycw7/17:0cycw7) + Phosphate; catalysed by phosphatidylglycerophosphatase
4. PG(19:0cycw7/17:0cycw7) + PG(19:0cycw7/16:1(9Z)) => Glycerol + CL(19:0cycw7/16:1(9Z)/19:0cycw7/17:0cycw7); catalysed by cardiolipin synthase (clsA); EC 2.7.8.-
5. acyl-[acp] + Glycerol 3-phosphate => a holo-[acyl-carrier protein] + LPA(19:0cycw7/0:0); catalysed by Glycerol-3-phosphate acyltransferase (plsB); EC 2.3.1.15
6. LPA(19:0cycw7/0:0) + Palmitoleyl-CoA => Coenzyme A + PA(19:0cycw7/16:1(9Z))
7. Cytidine triphosphate + Hydrogen Ion + PA(19:0cycw7/16:1(9Z)) => CDP-DG(19:0cycw7/16:1(9Z)) + Pyrophosphate
8. CDP-DG(19:0cycw7/16:1(9Z)) + L-Serine => Cytidine monophosphate + PS(19:0cycw7/16:1(9Z)) + Hydrogen Ion
9. PS(19:0cycw7/16:1(9Z)) + Hydrogen Ion => Carbon dioxide + PE(19:0cycw7/16:1(9Z)); catalysed by Phosphatidylserine decarboxylase proenzyme (psd)
10. PE(19:0cycw7/16:1(9Z)) + PG(19:0cycw7/17:0cycw7) => Ethanolamine + CL(19:0cycw7/16:1(9Z)/19:0cycw7/17:0cycw7)
11. LPA(19:0cycw7/0:0) + acyl-[acp] => a holo-[acyl-carrier protein] + PA(19:0cycw7/16:1(9Z)); EC 2.3.1.51
12. 11,12-Methyleneoctadecanoyl-CoA + Glycerol 3-phosphate => Coenzyme A + LPA(19:0cycw7/0:0); catalysed by Glycerol-3-phosphate acyltransferase (plsB)

Linked pathways:
Glycolysis and Pyruvate Dehydrogenase (SMP0000807) via Dihydroxyacetone phosphate

Proteins:
Cardiolipin synthase A (clsA, B7V5T6); acyl-[acp]; Phosphatidylserine decarboxylase proenzyme (psd, A6VD70); Glycerol-3-phosphate acyltransferase (plsB, B7V2U0)

Metabolites:
11,12-Methyleneoctadecanoyl-CoA; CDP-DG(19:0cycw7/16:1(9Z)); CDP-DG(19:0cycw7/17:0cycw7); CL(19:0cycw7/16:1(9Z)/19:0cycw7/17:0cycw7); Carbon dioxide; Coenzyme A; Cytidine monophosphate; Cytidine triphosphate; Dihydroxyacetone phosphate; Ethanolamine; Glycerol; Glycerol 3-phosphate; Hydrogen Ion; L-Serine; LPA(19:0cycw7/0:0); NADP; NADPH; PA(19:0cycw7/16:1(9Z)); PE(19:0cycw7/16:1(9Z)); PG(19:0cycw7/16:1(9Z)); PG(19:0cycw7/17:0cycw7); PGP(19:0cycw7/17:0cycw7); PS(19:0cycw7/16:1(9Z)); Palmitoleyl-CoA; Phosphate; Pyrophosphate; Water; a holo-[acyl-carrier protein]